Pentose phosphate pathway - Rhodococcus erythropolis PR4
KEGG pathway rer00030
Organism: Rhodococcus erythropolis PR4 (Prokaryotes > Bacteria > Actinomycetota > Rhodococcus)
Projected from a reference pathway through KEGG orthologs, so not all of it need apply to this organism.
Class: Metabolism > Carbohydrate metabolism

The pentose phosphate pathway is a process of glucose turnover that produces NADPH as reducing equivalents and pentoses as essential parts of nucleotides. There are two different phases in the pathway. One is irreversible oxidative phase in which glucose-6P is converted to ribulose-5P by oxidative decarboxylation, and NADPH is generated. The other is reversible non-oxidative phase in which phosphorylated sugars are interconverted to generate xylulose-5P, ribulose-5P, and ribose-5P. Phosphoribosyl pyrophosphate (PRPP) formed from ribose-5P is an activated compound used in the biosynthesis of histidine and purine/pyrimidine nucleotides. This pathway map also shows the Entner-Doudoroff pathway where 6-P-gluconate is dehydrated and then cleaved into pyruvate and glyceraldehyde-3P.

## Pentose phosphate pathway (Pentose phosphate cycle) (module M00004, complete in this genome)
1) beta-D-Glucose 6-phosphate => D-Glucono-1,5-lactone 6-phosphate. beta-D-Glucose 6-phosphate + NADP+ <=> D-Glucono-1,5-lactone 6-phosphate + NADPH + H+ (R02736, EC 1.1.1.363, 1.1.1.49). Catalysed by glucose-6-phosphate 1-dehydrogenase: zwf (RER_30430). Alternatively: beta-D-Glucose 6-phosphate + NAD+ <=> D-Glucono-1,5-lactone 6-phosphate + NADH + H+ (R10907, EC 1.1.1.363). Catalysed by glucose-6-phosphate 1-dehydrogenase: zwf.
2) D-Glucono-1,5-lactone 6-phosphate => 6-Phospho-D-gluconate. D-Glucono-1,5-lactone 6-phosphate + H2O <=> 6-Phospho-D-gluconate (R02035, EC 3.1.1.31). Catalysed by 6-phosphogluconolactonase: pgl (RER_30410).
3) 6-Phospho-D-gluconate => D-Ribulose 5-phosphate. 6-Phospho-D-gluconate + NADP+ <=> D-Ribulose 5-phosphate + CO2 + NADPH + H+ (R01528, EC 1.1.1.44). Catalysed by 6-phosphogluconate dehydrogenase: RER_00030, gnd (RER_31010). Alternatively: 6-Phospho-D-gluconate + NAD+ <=> D-Ribulose 5-phosphate + CO2 + NADH + H+ (R10221, EC 1.1.1.343). Catalysed by 6-phosphogluconate dehydrogenase: RER_00030, gnd.
4) D-Ribulose 5-phosphate <=> D-Xylulose 5-phosphate (R01529, EC 5.1.3.1). Catalysed by ribulose-phosphate 3-epimerase: rpe (RER_30190).
5) From the product of step 3: D-Ribulose 5-phosphate <=> D-Ribose 5-phosphate. D-Ribose 5-phosphate <=> D-Ribulose 5-phosphate (R01056, EC 5.3.1.6). Catalysed by ribose 5-phosphate isomerase B: rpiB (RER_38190).
6) D-Ribose 5-phosphate + D-Xylulose 5-phosphate <=> Sedoheptulose 7-phosphate + D-Glyceraldehyde 3-phosphate. Sedoheptulose 7-phosphate + D-Glyceraldehyde 3-phosphate <=> D-Ribose 5-phosphate + D-Xylulose 5-phosphate (R01641, EC 2.2.1.1). Catalysed by transketolase: tkt (RER_30450).
7) Sedoheptulose 7-phosphate + D-Glyceraldehyde 3-phosphate <=> D-Erythrose 4-phosphate + D-Fructose 6-phosphate (R08575, EC 2.2.1.2). Catalysed by transaldolase: tal (RER_30440).
8) D-Erythrose 4-phosphate + D-Xylulose 5-phosphate <=> D-Fructose 6-phosphate + D-Glyceraldehyde 3-phosphate. D-Fructose 6-phosphate + D-Glyceraldehyde 3-phosphate <=> D-Erythrose 4-phosphate + D-Xylulose 5-phosphate (R01067, EC 2.2.1.1). Catalysed by transketolase: tkt.
9) D-Fructose 6-phosphate <=> alpha-D-Glucose 6-phosphate. alpha-D-Glucose 6-phosphate <=> D-Fructose 6-phosphate (R13199, EC 5.3.1.9). Catalysed by glucose-6-phosphate isomerase: pgi (RER_44350).
10) alpha-D-Glucose 6-phosphate <=> beta-D-Glucose 6-phosphate (R02739, EC 5.3.1.9). Catalysed by glucose-6-phosphate isomerase: pgi.

## Formaldehyde assimilation, ribulose monophosphate pathway (module M00345, partly present)
1) D-Ribulose 5-phosphate + Formaldehyde <=> D-arabino-Hex-3-ulose 6-phosphate. Reaction R05338. No gene is listed for this step.
2) D-arabino-Hex-3-ulose 6-phosphate <=> D-Fructose 6-phosphate. Reaction R05339. No gene is listed for this step.
3) D-Fructose 6-phosphate => D-Fructose 1,6-bisphosphate. ATP + D-Fructose 6-phosphate <=> ADP + D-Fructose 1,6-bisphosphate (R00756, EC 2.7.1.11). Catalysed by 6-phosphofructokinase 2: RER_33980; ATP-dependent phosphofructokinase / diphosphate-dependent phosphofructokinase: RER_23890.
4) D-Fructose 1,6-bisphosphate <=> D-Glyceraldehyde 3-phosphate. D-Fructose 1,6-bisphosphate <=> Glycerone phosphate + D-Glyceraldehyde 3-phosphate (R01068, EC 4.1.2.13). Catalysed by fructose-bisphosphate aldolase, class II: fba (RER_14120).

## Further reactions
  D-Ribose 5-phosphate <=> 5-Phospho-alpha-D-ribose 1-diphosphate. ATP + D-Ribose 5-phosphate <=> AMP + 5-Phospho-alpha-D-ribose 1-diphosphate (R01049, EC 2.7.6.1). Catalysed by ribose-phosphate pyrophosphokinase: prs (RER_43110).
  D-Xylulose 5-phosphate => D-Glyceraldehyde 3-phosphate. D-Xylulose 5-phosphate + Orthophosphate <=> Acetyl phosphate + D-Glyceraldehyde 3-phosphate + H2O (R01621, EC 4.1.2.9). Catalysed by xylulose-5-phosphate/fructose-6-phosphate phosphoketolase: xfp (RER_39270).
  D-Fructose 6-phosphate <=> D-Fructose 1,6-bisphosphate. Diphosphate + D-Fructose 6-phosphate <=> Orthophosphate + D-Fructose 1,6-bisphosphate (R00764, EC 2.7.1.90). Catalysed by ATP-dependent phosphofructokinase / diphosphate-dependent phosphofructokinase: RER_23890.
  D-Fructose 1,6-bisphosphate => D-Fructose 6-phosphate. D-Fructose 1,6-bisphosphate + H2O <=> D-Fructose 6-phosphate + Orthophosphate (R00762, EC 3.1.3.11). Catalysed by fructose-1,6-bisphosphatase II: fbp (RER_42390).
  alpha-D-Glucose 6-phosphate <=> beta-D-Fructose 6-phosphate (R02740, EC 5.3.1.9). Catalysed by glucose-6-phosphate isomerase: pgi.
  D-Gluconic acid => 6-Phospho-D-gluconate. ATP + D-Gluconic acid <=> ADP + 6-Phospho-D-gluconate (R01737, EC 2.7.1.12). Catalysed by gluconokinase: gntK (RER_02960), gntK (RER_53140).
  D-Glucono-1,5-lactone => D-Gluconic acid. D-Glucono-1,5-lactone + H2O <=> D-Gluconic acid (R01519, EC 3.1.1.17). Catalysed by gluconolactonase: RER_59920.
  D-Ribose <=> D-Ribose 5-phosphate. ATP + D-Ribose <=> ADP + D-Ribose 5-phosphate (R01051, EC 2.7.1.15). Catalysed by ribokinase: rbsK (RER_37820).
  alpha-D-Ribose 1-phosphate <=> D-Ribose 5-phosphate (R01057, EC 5.4.2.2). Catalysed by phosphoglucomutase: pgm (RER_23280).
  2-Deoxy-D-ribose 5-phosphate <=> D-Glyceraldehyde 3-phosphate. 2-Deoxy-D-ribose 5-phosphate <=> D-Glyceraldehyde 3-phosphate + Acetaldehyde (R01066, EC 4.1.2.4). Catalysed by deoxyribose-phosphate aldolase: deoC (RER_15930).
  Deoxyribose <=> 2-Deoxy-D-ribose 5-phosphate. 2-Deoxy-D-ribose 5-phosphate + ADP <=> Deoxyribose + ATP (R02750, EC 2.7.1.15). Catalysed by ribokinase: rbsK.

## Modules complete in this genome
  Pentose phosphate pathway (Pentose phosphate cycle) (M00004)
  PRPP biosynthesis, ribose-5P => PRPP (M00005)
  Pentose phosphate pathway, oxidative phase, glucose-6P => ribulose-5P (M00006)
  Pentose phosphate pathway, non-oxidative phase, fructose-6P => ribose-5P (M00007)
